# Fatty acid metabolism - Pseudomonas fluorescens SBW25
KEGG pathway pfs01212
Organism: Pseudomonas fluorescens SBW25 (Prokaryotes > Bacteria > other Gammaproteobacteria > Pseudomonas)
Projected from a reference pathway through KEGG orthologs, so not all of it need apply to this organism.
Class: Pathway map

Fatty acid biosynthesis, elongation (module M00083, complete in this genome):
(1) Acetyl-[acyl-carrier protein] + Malonyl-[acyl-carrier protein] => Acetoacetyl-[acp]. Acetyl-[acyl-carrier protein] + Malonyl-[acyl-carrier protein] <=> Acetoacetyl-[acp] + CO2 + Acyl-carrier protein (R04355, EC 2.3.1.179, 2.3.1.41). Catalysed by 3-oxoacyl-[acyl-carrier-protein] synthase I: PFLU_0423, fabB (PFLU_1835); 3-oxoacyl-[acyl-carrier-protein] synthase II: fabF (PFLU_0420), PFLU_3108, PFLU_4703.
(2) Acetoacetyl-[acp] => (3R)-3-Hydroxybutanoyl-[acyl-carrier protein]. (3R)-3-Hydroxybutanoyl-[acyl-carrier protein] + NADP+ <=> Acetoacetyl-[acp] + NADPH + H+ (R04533, EC 1.1.1.100). Catalysed by 3-oxoacyl-[acyl-carrier protein] reductase: fabG (PFLU_0421), PFLU_0654, PFLU_1075, PFLU_1076, PFLU_1988, PFLU_1989, PFLU_2093, PFLU_3067, PFLU_3194, PFLU_3283, PFLU_3528, PFLU_4646, PFLU_4705.
(3) (3R)-3-Hydroxybutanoyl-[acyl-carrier protein] => But-2-enoyl-[acyl-carrier protein]. (3R)-3-Hydroxybutanoyl-[acyl-carrier protein] <=> But-2-enoyl-[acyl-carrier protein] + H2O (R04428, EC 4.2.1.59). Catalysed by 3-hydroxyacyl-[acyl-carrier protein] dehydratase / trans-2-decenoyl-[acyl-carrier protein] isomerase: fabA (PFLU_1836); 3-hydroxyacyl-[acyl-carrier-protein] dehydratase: fabZ (PFLU_1281).
(4) But-2-enoyl-[acyl-carrier protein] => Butyryl-[acp]. Butyryl-[acp] + NAD+ <=> But-2-enoyl-[acyl-carrier protein] + NADH + H+ (R04429, EC 1.3.1.9). Catalysed by enoyl-[acyl-carrier protein] reductase / trans-2-enoyl-CoA reductase (NAD+): PFLU_1621.
(5) Butyryl-[acp] + Malonyl-[acyl-carrier protein] => 3-Oxohexanoyl-[acp]. Butyryl-[acp] + Malonyl-[acyl-carrier protein] <=> 3-Oxohexanoyl-[acp] + CO2 + Acyl-carrier protein (R04952, EC 2.3.1.179, 2.3.1.41). Catalysed by 3-oxoacyl-[acyl-carrier-protein] synthase I: PFLU_0423, fabB; 3-oxoacyl-[acyl-carrier-protein] synthase II: fabF, PFLU_3108, PFLU_4703.
(6) 3-Oxohexanoyl-[acp] => (3R)-3-Hydroxyhexanoyl-[acyl-carrier protein]. (3R)-3-Hydroxyhexanoyl-[acyl-carrier protein] + NADP+ <=> 3-Oxohexanoyl-[acp] + NADPH + H+ (R04953, EC 1.1.1.100). Catalysed by 3-oxoacyl-[acyl-carrier protein] reductase: fabG, PFLU_0654, PFLU_1075, PFLU_1076, PFLU_1988, PFLU_1989, PFLU_2093, PFLU_3067, PFLU_3194, PFLU_3283, PFLU_3528, PFLU_4646, PFLU_4705.
(7) (3R)-3-Hydroxyhexanoyl-[acyl-carrier protein] => trans-Hex-2-enoyl-[acp]. (3R)-3-Hydroxyhexanoyl-[acyl-carrier protein] <=> trans-Hex-2-enoyl-[acp] + H2O (R04954, EC 4.2.1.59). Catalysed by 3-hydroxyacyl-[acyl-carrier protein] dehydratase / trans-2-decenoyl-[acyl-carrier protein] isomerase: fabA; 3-hydroxyacyl-[acyl-carrier-protein] dehydratase: fabZ.
(8) trans-Hex-2-enoyl-[acp] => Hexanoyl-[acp]. Hexanoyl-[acp] + NAD+ <=> trans-Hex-2-enoyl-[acp] + NADH + H+ (R04955, EC 1.3.1.9). Catalysed by enoyl-[acyl-carrier protein] reductase / trans-2-enoyl-CoA reductase (NAD+): PFLU_1621.
(9) Hexanoyl-[acp] + Malonyl-[acyl-carrier protein] => 3-Oxooctanoyl-[acp]. Hexanoyl-[acp] + Malonyl-[acyl-carrier protein] <=> 3-Oxooctanoyl-[acp] + CO2 + Acyl-carrier protein (R04957, EC 2.3.1.179, 2.3.1.41). Catalysed by 3-oxoacyl-[acyl-carrier-protein] synthase I: PFLU_0423, fabB; 3-oxoacyl-[acyl-carrier-protein] synthase II: fabF, PFLU_3108, PFLU_4703.
(10) 3-Oxooctanoyl-[acp] => (3R)-3-Hydroxyoctanoyl-[acyl-carrier protein]. (3R)-3-Hydroxyoctanoyl-[acyl-carrier protein] + NADP+ <=> 3-Oxooctanoyl-[acp] + NADPH + H+ (R04536, EC 1.1.1.100). Catalysed by 3-oxoacyl-[acyl-carrier protein] reductase: fabG, PFLU_0654, PFLU_1075, PFLU_1076, PFLU_1988, PFLU_1989, PFLU_2093, PFLU_3067, PFLU_3194, PFLU_3283, PFLU_3528, PFLU_4646, PFLU_4705.
(11) (3R)-3-Hydroxyoctanoyl-[acyl-carrier protein] => trans-Oct-2-enoyl-[acp]. (3R)-3-Hydroxyoctanoyl-[acyl-carrier protein] <=> trans-Oct-2-enoyl-[acp] + H2O (R04537, EC 4.2.1.59). Catalysed by 3-hydroxyacyl-[acyl-carrier protein] dehydratase / trans-2-decenoyl-[acyl-carrier protein] isomerase: fabA; 3-hydroxyacyl-[acyl-carrier-protein] dehydratase: fabZ.
(12) trans-Oct-2-enoyl-[acp] => Octanoyl-[acp]. Octanoyl-[acp] + NAD+ <=> trans-Oct-2-enoyl-[acp] + NADH + H+ (R04958, EC 1.3.1.9). Catalysed by enoyl-[acyl-carrier protein] reductase / trans-2-enoyl-CoA reductase (NAD+): PFLU_1621.
(13) Octanoyl-[acp] + Malonyl-[acyl-carrier protein] => 3-Oxodecanoyl-[acp]. Octanoyl-[acp] + Malonyl-[acyl-carrier protein] <=> 3-Oxodecanoyl-[acp] + CO2 + Acyl-carrier protein (R04960, EC 2.3.1.179, 2.3.1.41). Catalysed by 3-oxoacyl-[acyl-carrier-protein] synthase I: PFLU_0423, fabB; 3-oxoacyl-[acyl-carrier-protein] synthase II: fabF, PFLU_3108, PFLU_4703.
(14) 3-Oxodecanoyl-[acp] => (3R)-3-Hydroxydecanoyl-[acyl-carrier protein]. (3R)-3-Hydroxydecanoyl-[acyl-carrier protein] + NADP+ <=> 3-Oxodecanoyl-[acp] + NADPH (R04534, EC 1.1.1.100). Catalysed by 3-oxoacyl-[acyl-carrier protein] reductase: fabG, PFLU_0654, PFLU_1075, PFLU_1076, PFLU_1988, PFLU_1989, PFLU_2093, PFLU_3067, PFLU_3194, PFLU_3283, PFLU_3528, PFLU_4646, PFLU_4705.
(15) (3R)-3-Hydroxydecanoyl-[acyl-carrier protein] => trans-Dec-2-enoyl-[acp]. (3R)-3-Hydroxydecanoyl-[acyl-carrier protein] <=> trans-Dec-2-enoyl-[acp] + H2O (R04535, EC 4.2.1.59). Catalysed by 3-hydroxyacyl-[acyl-carrier protein] dehydratase / trans-2-decenoyl-[acyl-carrier protein] isomerase: fabA; 3-hydroxyacyl-[acyl-carrier-protein] dehydratase: fabZ.
(16) trans-Dec-2-enoyl-[acp] => Decanoyl-[acp]. Decanoyl-[acp] + NAD+ <=> trans-Dec-2-enoyl-[acp] + NADH + H+ (R04961, EC 1.3.1.9). Catalysed by enoyl-[acyl-carrier protein] reductase / trans-2-enoyl-CoA reductase (NAD+): PFLU_1621.
(17) Decanoyl-[acp] + Malonyl-[acyl-carrier protein] => 3-Oxododecanoyl-[acp]. Decanoyl-[acp] + Malonyl-[acyl-carrier protein] <=> 3-Oxododecanoyl-[acp] + CO2 + Acyl-carrier protein (R04963, EC 2.3.1.179, 2.3.1.41). Catalysed by 3-oxoacyl-[acyl-carrier-protein] synthase I: PFLU_0423, fabB; 3-oxoacyl-[acyl-carrier-protein] synthase II: fabF, PFLU_3108, PFLU_4703.
(18) 3-Oxododecanoyl-[acp] => (3R)-3-Hydroxydodecanoyl-[acyl-carrier protein]. (3R)-3-Hydroxydodecanoyl-[acyl-carrier protein] + NADP+ <=> 3-Oxododecanoyl-[acp] + NADPH + H+ (R04964, EC 1.1.1.100). Catalysed by 3-oxoacyl-[acyl-carrier protein] reductase: fabG, PFLU_0654, PFLU_1075, PFLU_1076, PFLU_1988, PFLU_1989, PFLU_2093, PFLU_3067, PFLU_3194, PFLU_3283, PFLU_3528, PFLU_4646, PFLU_4705.
(19) (3R)-3-Hydroxydodecanoyl-[acyl-carrier protein] => trans-Dodec-2-enoyl-[acp]. (3R)-3-Hydroxydodecanoyl-[acyl-carrier protein] <=> trans-Dodec-2-enoyl-[acp] + H2O (R04965, EC 4.2.1.59). Catalysed by 3-hydroxyacyl-[acyl-carrier protein] dehydratase / trans-2-decenoyl-[acyl-carrier protein] isomerase: fabA; 3-hydroxyacyl-[acyl-carrier-protein] dehydratase: fabZ.
(20) trans-Dodec-2-enoyl-[acp] => Dodecanoyl-[acyl-carrier protein]. Dodecanoyl-[acyl-carrier protein] + NAD+ <=> trans-Dodec-2-enoyl-[acp] + NADH + H+ (R04724, EC 1.3.1.9). Catalysed by enoyl-[acyl-carrier protein] reductase / trans-2-enoyl-CoA reductase (NAD+): PFLU_1621.
(21) Dodecanoyl-[acyl-carrier protein] + Malonyl-[acyl-carrier protein] => 3-Oxotetradecanoyl-[acp]. Dodecanoyl-[acyl-carrier protein] + Malonyl-[acyl-carrier protein] <=> 3-Oxotetradecanoyl-[acp] + CO2 + Acyl-carrier protein (R04726, EC 2.3.1.179, 2.3.1.41). Catalysed by 3-oxoacyl-[acyl-carrier-protein] synthase I: PFLU_0423, fabB; 3-oxoacyl-[acyl-carrier-protein] synthase II: fabF, PFLU_3108, PFLU_4703.
(22) 3-Oxotetradecanoyl-[acp] => (3R)-3-Hydroxytetradecanoyl-[acyl-carrier protein]. (3R)-3-Hydroxytetradecanoyl-[acyl-carrier protein] + NADP+ <=> 3-Oxotetradecanoyl-[acp] + NADPH + H+ (R04566, EC 1.1.1.100). Catalysed by 3-oxoacyl-[acyl-carrier protein] reductase: fabG, PFLU_0654, PFLU_1075, PFLU_1076, PFLU_1988, PFLU_1989, PFLU_2093, PFLU_3067, PFLU_3194, PFLU_3283, PFLU_3528, PFLU_4646, PFLU_4705.
(23) (3R)-3-Hydroxytetradecanoyl-[acyl-carrier protein] => trans-Tetradec-2-enoyl-[acp]. (3R)-3-Hydroxytetradecanoyl-[acyl-carrier protein] <=> trans-Tetradec-2-enoyl-[acp] + H2O (R04568, EC 4.2.1.59). Catalysed by 3-hydroxyacyl-[acyl-carrier protein] dehydratase / trans-2-decenoyl-[acyl-carrier protein] isomerase: fabA; 3-hydroxyacyl-[acyl-carrier-protein] dehydratase: fabZ.
(24) trans-Tetradec-2-enoyl-[acp] => Tetradecanoyl-[acp]. Tetradecanoyl-[acp] + NAD+ <=> trans-Tetradec-2-enoyl-[acp] + NADH + H+ (R04966, EC 1.3.1.9). Catalysed by enoyl-[acyl-carrier protein] reductase / trans-2-enoyl-CoA reductase (NAD+): PFLU_1621.
(25) Tetradecanoyl-[acp] + Malonyl-[acyl-carrier protein] => 3-Oxohexadecanoyl-[acp]. Tetradecanoyl-[acp] + Malonyl-[acyl-carrier protein] <=> 3-Oxohexadecanoyl-[acp] + CO2 + Acyl-carrier protein (R04968, EC 2.3.1.179, 2.3.1.41). Catalysed by 3-oxoacyl-[acyl-carrier-protein] synthase I: PFLU_0423, fabB; 3-oxoacyl-[acyl-carrier-protein] synthase II: fabF, PFLU_3108, PFLU_4703.
(26) 3-Oxohexadecanoyl-[acp] => (3R)-3-Hydroxypalmitoyl-[acyl-carrier protein]. (3R)-3-Hydroxypalmitoyl-[acyl-carrier protein] + NADP+ <=> 3-Oxohexadecanoyl-[acp] + NADPH + H+ (R04543, EC 1.1.1.100). Catalysed by 3-oxoacyl-[acyl-carrier protein] reductase: fabG, PFLU_0654, PFLU_1075, PFLU_1076, PFLU_1988, PFLU_1989, PFLU_2093, PFLU_3067, PFLU_3194, PFLU_3283, PFLU_3528, PFLU_4646, PFLU_4705.
(27) (3R)-3-Hydroxypalmitoyl-[acyl-carrier protein] => trans-Hexadec-2-enoyl-[acp]. (3R)-3-Hydroxypalmitoyl-[acyl-carrier protein] <=> trans-Hexadec-2-enoyl-[acp] + H2O (R04544, EC 4.2.1.59). Catalysed by 3-hydroxyacyl-[acyl-carrier protein] dehydratase / trans-2-decenoyl-[acyl-carrier protein] isomerase: fabA; 3-hydroxyacyl-[acyl-carrier-protein] dehydratase: fabZ.
(28) trans-Hexadec-2-enoyl-[acp] => Hexadecanoyl-[acp]. Hexadecanoyl-[acp] + NAD+ <=> trans-Hexadec-2-enoyl-[acp] + NADH + H+ (R04969, EC 1.3.1.9). Catalysed by enoyl-[acyl-carrier protein] reductase / trans-2-enoyl-CoA reductase (NAD+): PFLU_1621.

beta-Oxidation (module M00087, complete in this genome):
(1) Palmitoyl-CoA => trans-Hexadec-2-enoyl-CoA. Palmitoyl-CoA + FAD <=> trans-Hexadec-2-enoyl-CoA + FADH2 (R01279, EC 1.3.3.6, 1.3.8.7, 1.3.8.8, 1.3.99.-). Catalysed by acyl-CoA oxidase: PFLU_3198; acyl-CoA dehydrogenase: PFLU_3475, PFLU_3884, PFLU_4574; long-chain-acyl-CoA dehydrogenase: PFLU_0837; acyl-CoA dehydrogenase: fadE (PFLU_1865), PFLU_3529.
(2) trans-Hexadec-2-enoyl-CoA <=> (S)-3-Hydroxyhexadecanoyl-CoA. (S)-3-Hydroxyhexadecanoyl-CoA <=> trans-Hexadec-2-enoyl-CoA + H2O (R04738, EC 4.2.1.17). Catalysed by enoyl-CoA hydratase: PFLU_3030; 3-hydroxyacyl-CoA dehydrogenase / enoyl-CoA hydratase / 3-hydroxybutyryl-CoA epimerase: PFLU_4661; 3-hydroxyacyl-CoA dehydrogenase / enoyl-CoA hydratase / 3-hydroxybutyryl-CoA epimerase / enoyl-CoA isomerase: fadB (PFLU_1553).
(3) (S)-3-Hydroxyhexadecanoyl-CoA <=> 3-Oxopalmitoyl-CoA. (S)-3-Hydroxyhexadecanoyl-CoA + NAD+ <=> 3-Oxopalmitoyl-CoA + NADH + H+ (R04737, EC 1.1.1.35). Catalysed by 3-hydroxyacyl-CoA dehydrogenase / enoyl-CoA hydratase / 3-hydroxybutyryl-CoA epimerase: PFLU_4661; 3-hydroxyacyl-CoA dehydrogenase / enoyl-CoA hydratase / 3-hydroxybutyryl-CoA epimerase / enoyl-CoA isomerase: fadB.
(4) 3-Oxopalmitoyl-CoA <=> Tetradecanoyl-CoA + Acetyl-CoA. Tetradecanoyl-CoA + Acetyl-CoA <=> CoA + 3-Oxopalmitoyl-CoA (R03991, EC 2.3.1.16). Catalysed by acetyl-CoA acyltransferase: faoB (PFLU_1554), PFLU_4316.
(5) Tetradecanoyl-CoA => trans-Tetradec-2-enoyl-CoA. Tetradecanoyl-CoA + FAD <=> trans-Tetradec-2-enoyl-CoA + FADH2 (R03990, EC 1.3.3.6, 1.3.8.7, 1.3.8.8, 1.3.99.-). Catalysed by acyl-CoA oxidase: PFLU_3198; acyl-CoA dehydrogenase: PFLU_3475, PFLU_3884, PFLU_4574; long-chain-acyl-CoA dehydrogenase: PFLU_0837; acyl-CoA dehydrogenase: fadE, PFLU_3529.
(6) trans-Tetradec-2-enoyl-CoA <=> (S)-3-Hydroxytetradecanoyl-CoA. (S)-3-Hydroxytetradecanoyl-CoA <=> trans-Tetradec-2-enoyl-CoA + H2O (R04740, EC 4.2.1.17). Catalysed by enoyl-CoA hydratase: PFLU_3030; 3-hydroxyacyl-CoA dehydrogenase / enoyl-CoA hydratase / 3-hydroxybutyryl-CoA epimerase: PFLU_4661; 3-hydroxyacyl-CoA dehydrogenase / enoyl-CoA hydratase / 3-hydroxybutyryl-CoA epimerase / enoyl-CoA isomerase: fadB.
(7) (S)-3-Hydroxytetradecanoyl-CoA <=> 3-Oxotetradecanoyl-CoA. (S)-3-Hydroxytetradecanoyl-CoA + NAD+ <=> 3-Oxotetradecanoyl-CoA + NADH (R04739, EC 1.1.1.35). Catalysed by 3-hydroxyacyl-CoA dehydrogenase / enoyl-CoA hydratase / 3-hydroxybutyryl-CoA epimerase: PFLU_4661; 3-hydroxyacyl-CoA dehydrogenase / enoyl-CoA hydratase / 3-hydroxybutyryl-CoA epimerase / enoyl-CoA isomerase: fadB.
(8) 3-Oxotetradecanoyl-CoA <=> Lauroyl-CoA + Acetyl-CoA. Lauroyl-CoA + Acetyl-CoA <=> CoA + 3-Oxotetradecanoyl-CoA (R03858, EC 2.3.1.16). Catalysed by acetyl-CoA acyltransferase: faoB, PFLU_4316.
(9) Lauroyl-CoA => 2-trans-Dodecenoyl-CoA. Lauroyl-CoA + FAD <=> 2-trans-Dodecenoyl-CoA + FADH2 (R03857, EC 1.3.3.6, 1.3.8.7, 1.3.8.8, 1.3.99.-). Catalysed by acyl-CoA oxidase: PFLU_3198; acyl-CoA dehydrogenase: PFLU_3475, PFLU_3884, PFLU_4574; long-chain-acyl-CoA dehydrogenase: PFLU_0837; acyl-CoA dehydrogenase: fadE, PFLU_3529.
(10) 2-trans-Dodecenoyl-CoA <=> (S)-3-Hydroxydodecanoyl-CoA. (S)-3-Hydroxydodecanoyl-CoA <=> 2-trans-Dodecenoyl-CoA + H2O (R04170, EC 4.2.1.17). Catalysed by enoyl-CoA hydratase: PFLU_3030; 3-hydroxyacyl-CoA dehydrogenase / enoyl-CoA hydratase / 3-hydroxybutyryl-CoA epimerase: PFLU_4661; 3-hydroxyacyl-CoA dehydrogenase / enoyl-CoA hydratase / 3-hydroxybutyryl-CoA epimerase / enoyl-CoA isomerase: fadB.
(11) (S)-3-Hydroxydodecanoyl-CoA <=> 3-Oxododecanoyl-CoA. (S)-3-Hydroxydodecanoyl-CoA + NAD+ <=> 3-Oxododecanoyl-CoA + NADH + H+ (R04741, EC 1.1.1.35). Catalysed by 3-hydroxyacyl-CoA dehydrogenase / enoyl-CoA hydratase / 3-hydroxybutyryl-CoA epimerase: PFLU_4661; 3-hydroxyacyl-CoA dehydrogenase / enoyl-CoA hydratase / 3-hydroxybutyryl-CoA epimerase / enoyl-CoA isomerase: fadB.
(12) 3-Oxododecanoyl-CoA <=> Decanoyl-CoA + Acetyl-CoA. Decanoyl-CoA + Acetyl-CoA <=> CoA + 3-Oxododecanoyl-CoA (R04742, EC 2.3.1.16). Catalysed by acetyl-CoA acyltransferase: faoB, PFLU_4316.
(13) Decanoyl-CoA => trans-Dec-2-enoyl-CoA. Decanoyl-CoA + FAD <=> trans-Dec-2-enoyl-CoA + FADH2 (R04754, EC 1.3.3.6, 1.3.8.7, 1.3.8.8, 1.3.99.-). Catalysed by acyl-CoA oxidase: PFLU_3198; acyl-CoA dehydrogenase: PFLU_3475, PFLU_3884, PFLU_4574; long-chain-acyl-CoA dehydrogenase: PFLU_0837; acyl-CoA dehydrogenase: fadE, PFLU_3529.
(14) trans-Dec-2-enoyl-CoA <=> (S)-Hydroxydecanoyl-CoA. (S)-Hydroxydecanoyl-CoA <=> trans-Dec-2-enoyl-CoA + H2O (R04744, EC 4.2.1.17). Catalysed by enoyl-CoA hydratase: PFLU_3030; 3-hydroxyacyl-CoA dehydrogenase / enoyl-CoA hydratase / 3-hydroxybutyryl-CoA epimerase: PFLU_4661; 3-hydroxyacyl-CoA dehydrogenase / enoyl-CoA hydratase / 3-hydroxybutyryl-CoA epimerase / enoyl-CoA isomerase: fadB.
(15) (S)-Hydroxydecanoyl-CoA <=> 3-Oxodecanoyl-CoA. Reaction R04743. No gene is listed for this step.
(16) 3-Oxodecanoyl-CoA <=> Octanoyl-CoA + Acetyl-CoA. Octanoyl-CoA + Acetyl-CoA <=> CoA + 3-Oxodecanoyl-CoA (R03778, EC 2.3.1.16). Catalysed by acetyl-CoA acyltransferase: faoB, PFLU_4316.
(17) Octanoyl-CoA => trans-Oct-2-enoyl-CoA. Octanoyl-CoA + FAD <=> trans-Oct-2-enoyl-CoA + FADH2 (R03777, EC 1.3.3.6, 1.3.8.7, 1.3.8.8, 1.3.99.-). Catalysed by acyl-CoA oxidase: PFLU_3198; acyl-CoA dehydrogenase: PFLU_3475, PFLU_3884, PFLU_4574; long-chain-acyl-CoA dehydrogenase: PFLU_0837; acyl-CoA dehydrogenase: fadE, PFLU_3529.
(18) trans-Oct-2-enoyl-CoA <=> (S)-3-Hydroxyoctanoyl-CoA. (S)-3-Hydroxyoctanoyl-CoA <=> trans-Oct-2-enoyl-CoA + H2O (R04746, EC 4.2.1.17). Catalysed by enoyl-CoA hydratase: PFLU_3030; 3-hydroxyacyl-CoA dehydrogenase / enoyl-CoA hydratase / 3-hydroxybutyryl-CoA epimerase: PFLU_4661; 3-hydroxyacyl-CoA dehydrogenase / enoyl-CoA hydratase / 3-hydroxybutyryl-CoA epimerase / enoyl-CoA isomerase: fadB.
(19) (S)-3-Hydroxyoctanoyl-CoA <=> 3-Oxooctanoyl-CoA. (S)-3-Hydroxyoctanoyl-CoA + NAD+ <=> 3-Oxooctanoyl-CoA + NADH + H+ (R04745, EC 1.1.1.35). Catalysed by 3-hydroxyacyl-CoA dehydrogenase / enoyl-CoA hydratase / 3-hydroxybutyryl-CoA epimerase: PFLU_4661; 3-hydroxyacyl-CoA dehydrogenase / enoyl-CoA hydratase / 3-hydroxybutyryl-CoA epimerase / enoyl-CoA isomerase: fadB.
(20) 3-Oxooctanoyl-CoA <=> Hexanoyl-CoA + Acetyl-CoA. Hexanoyl-CoA + Acetyl-CoA <=> CoA + 3-Oxooctanoyl-CoA (R04747, EC 2.3.1.16). Catalysed by acetyl-CoA acyltransferase: faoB, PFLU_4316.
(21) Hexanoyl-CoA => trans-Hex-2-enoyl-CoA. Hexanoyl-CoA + FAD <=> trans-Hex-2-enoyl-CoA + FADH2 (R04751, EC 1.3.3.6, 1.3.8.1, 1.3.8.7, 1.3.8.8, 1.3.99.-). Catalysed by acyl-CoA oxidase: PFLU_3198; butyryl-CoA dehydrogenase: PFLU_3029; acyl-CoA dehydrogenase: PFLU_3475, PFLU_3884, PFLU_4574; long-chain-acyl-CoA dehydrogenase: PFLU_0837; acyl-CoA dehydrogenase: fadE, PFLU_3529.
(22) trans-Hex-2-enoyl-CoA <=> (S)-Hydroxyhexanoyl-CoA. (S)-Hydroxyhexanoyl-CoA <=> trans-Hex-2-enoyl-CoA + H2O (R04749, EC 4.2.1.17). Catalysed by enoyl-CoA hydratase: PFLU_3030; 3-hydroxyacyl-CoA dehydrogenase / enoyl-CoA hydratase / 3-hydroxybutyryl-CoA epimerase: PFLU_4661; 3-hydroxyacyl-CoA dehydrogenase / enoyl-CoA hydratase / 3-hydroxybutyryl-CoA epimerase / enoyl-CoA isomerase: fadB.
(23) (S)-Hydroxyhexanoyl-CoA <=> 3-Oxohexanoyl-CoA. (S)-Hydroxyhexanoyl-CoA + NAD+ <=> 3-Oxohexanoyl-CoA + NADH + H+ (R04748, EC 1.1.1.35). Catalysed by 3-hydroxyacyl-CoA dehydrogenase / enoyl-CoA hydratase / 3-hydroxybutyryl-CoA epimerase: PFLU_4661; 3-hydroxyacyl-CoA dehydrogenase / enoyl-CoA hydratase / 3-hydroxybutyryl-CoA epimerase / enoyl-CoA isomerase: fadB.
(24) 3-Oxohexanoyl-CoA <=> Butanoyl-CoA + Acetyl-CoA. Acetyl-CoA + Butanoyl-CoA <=> CoA + 3-Oxohexanoyl-CoA (R01177, EC 2.3.1.16, 2.3.1.9). Catalysed by acetyl-CoA C-acetyltransferase: PFLU_0655, PFLU_2150, PFLU_3028, PFLU_3297, PFLU_3526, PFLU_4662; acetyl-CoA acyltransferase: faoB, PFLU_4316.
(25) Butanoyl-CoA <=> Crotonoyl-CoA. Butanoyl-CoA + FAD <=> FADH2 + Crotonoyl-CoA (R01175, EC 1.3.3.6, 1.3.8.1, 1.3.8.7, 1.3.99.-). Catalysed by acyl-CoA oxidase: PFLU_3198; butyryl-CoA dehydrogenase: PFLU_3029; acyl-CoA dehydrogenase: PFLU_3475, PFLU_3884, PFLU_4574; acyl-CoA dehydrogenase: fadE, PFLU_3529.
(26) Crotonoyl-CoA <=> (S)-3-Hydroxybutanoyl-CoA. (S)-3-Hydroxybutanoyl-CoA <=> Crotonoyl-CoA + H2O (R03026, EC 4.2.1.17). Catalysed by enoyl-CoA hydratase: PFLU_3030; 3-hydroxyacyl-CoA dehydrogenase / enoyl-CoA hydratase / 3-hydroxybutyryl-CoA epimerase: PFLU_4661; 3-hydroxyacyl-CoA dehydrogenase / enoyl-CoA hydratase / 3-hydroxybutyryl-CoA epimerase / enoyl-CoA isomerase: fadB.
(27) (S)-3-Hydroxybutanoyl-CoA <=> Acetoacetyl-CoA. (S)-3-Hydroxybutanoyl-CoA + NAD+ <=> Acetoacetyl-CoA + NADH + H+ (R01975, EC 1.1.1.35). Catalysed by 3-hydroxyacyl-CoA dehydrogenase / enoyl-CoA hydratase / 3-hydroxybutyryl-CoA epimerase: PFLU_4661; 3-hydroxyacyl-CoA dehydrogenase / enoyl-CoA hydratase / 3-hydroxybutyryl-CoA epimerase / enoyl-CoA isomerase: fadB.
(28) Acetoacetyl-CoA <=> Acetyl-CoA. 2 Acetyl-CoA <=> CoA + Acetoacetyl-CoA (R00238, EC 2.3.1.16, 2.3.1.9). Catalysed by acetyl-CoA C-acetyltransferase: PFLU_0655, PFLU_2150, PFLU_3028, PFLU_3297, PFLU_3526, PFLU_4662; acetyl-CoA acyltransferase: faoB, PFLU_4316.

Fatty acid biosynthesis, initiation (module M00082, complete in this genome):
(1) Acetyl-CoA => Malonyl-CoA. ATP + Acetyl-CoA + HCO3- <=> ADP + Orthophosphate + Malonyl-CoA (R00742, EC 6.4.1.2). Catalysed by acetyl-CoA carboxylase, biotin carboxylase subunit: accC (PFLU_0617), accC (PFLU_1997), PFLU_4024; acetyl-CoA carboxylase carboxyl transferase subunit alpha: accA (PFLU_1286); acetyl-CoA carboxylase carboxyl transferase subunit beta: PFLU_4187; acetyl-CoA carboxylase biotin carboxyl carrier protein: accB (PFLU_0618), PFLU_1996, PFLU_4021, PFLU_4025.
(2) Malonyl-CoA => Malonyl-[acyl-carrier protein]. Malonyl-CoA + Acyl-carrier protein <=> CoA + Malonyl-[acyl-carrier protein] (R01626, EC 2.3.1.39). Catalysed by [acyl-carrier-protein] S-malonyltransferase: PFLU_4706.
(3) From the substrate of step 1: Acetyl-CoA => Acetyl-[acyl-carrier protein]. Reaction R01624. No gene is listed for this step.
(4) Acetyl-[acyl-carrier protein] + Malonyl-[acyl-carrier protein] => Acetoacetyl-[acp]. Reaction R04355 (PFLU_0423, fabB, fabF, PFLU_3108, PFLU_4703), as in step 1 of module M00083.
  Alternative to steps 3-4: Acetyl-CoA + Malonyl-[acyl-carrier protein] => Acetoacetyl-[acp]. Acetyl-CoA + Malonyl-[acyl-carrier protein] <=> Acetoacetyl-[acp] + CoA + CO2 (R10707, EC 2.3.1.180). Catalysed by 3-oxoacyl-[acyl-carrier-protein] synthase III: PFLU_1663, PFLU_1666, PFLU_3201, PFLU_4449.

Further reactions:
  (6Z,9Z,12Z,15Z,18Z,21Z)-Tetracosahexaenoyl-CoA => (2E,6Z,9Z,12Z,15Z,18Z,21Z)-Tetracosaheptaenoyl-CoA. (6Z,9Z,12Z,15Z,18Z,21Z)-Tetracosahexaenoyl-CoA + Oxygen <=> (2E,6Z,9Z,12Z,15Z,18Z,21Z)-Tetracosaheptaenoyl-CoA + Hydrogen peroxide (R07934, EC 1.3.3.6). Catalysed by acyl-CoA oxidase: PFLU_3198.
  (6Z,9Z,12Z,15Z,18Z)-Tetracosapentaenoyl-CoA => (2E,6Z,9Z,12Z,15Z,18Z)-Tetracosahexaenoyl-CoA. (6Z,9Z,12Z,15Z,18Z)-Tetracosapentaenoyl-CoA + Oxygen <=> (2E,6Z,9Z,12Z,15Z,18Z)-Tetracosahexaenoyl-CoA + Hydrogen peroxide (R07950, EC 1.3.3.6). Catalysed by acyl-CoA oxidase: PFLU_3198.
  Hexadecanoic acid => Palmitoyl-CoA. ATP + Hexadecanoic acid + CoA <=> AMP + Palmitoyl-CoA + Diphosphate (R01280, EC 6.2.1.3). Catalysed by long-chain-fatty-acid---CoA ligase: PFLU_1843, PFLU_3525, PFLU_4829, PFLU_4830.
  Hexadecanoyl-[acp] => 3-Oxostearoyl-[acp]. Hexadecanoyl-[acp] + Malonyl-[acyl-carrier protein] <=> 3-Oxostearoyl-[acp] + Acyl-carrier protein + CO2 (R07762, EC 2.3.1.179, 2.3.1.41). Catalysed by 3-oxoacyl-[acyl-carrier-protein] synthase I: PFLU_0423, fabB; 3-oxoacyl-[acyl-carrier-protein] synthase II: fabF, PFLU_3108, PFLU_4703.
  3-Oxostearoyl-[acp] => (3R)-3-Hydroxyoctadecanoyl-[acyl-carrier protein]. 3-Oxostearoyl-[acp] + NADPH + H+ <=> (3R)-3-Hydroxyoctadecanoyl-[acyl-carrier protein] + NADP+ (R07763, EC 1.1.1.100). Catalysed by 3-oxoacyl-[acyl-carrier protein] reductase: fabG, PFLU_0654, PFLU_1075, PFLU_1076, PFLU_1988, PFLU_1989, PFLU_2093, PFLU_3067, PFLU_3194, PFLU_3283, PFLU_3528, PFLU_4646, PFLU_4705.
  (3R)-3-Hydroxyoctadecanoyl-[acyl-carrier protein] => (2E)-Octadecenoyl-[acp]. (3R)-3-Hydroxyoctadecanoyl-[acyl-carrier protein] <=> (2E)-Octadecenoyl-[acp] + H2O (R07764, EC 2.3.1.-, 4.2.1.-). Catalysed by 3-hydroxyacyl-[acyl-carrier-protein] dehydratase: fabZ.
  Links Stearoyl-CoA and Oleoyl-CoA. Stearoyl-CoA + 2 Ferrocytochrome b5 + Oxygen + 2 H+ <=> Oleoyl-CoA + 2 Ferricytochrome b5 + 2 H2O (R02222, EC 1.14.19.1). Catalysed by stearoyl-CoA desaturase (Delta-9 desaturase): PFLU_0184.

Modules complete in this genome:
  beta-Oxidation, acyl-CoA synthesis (M00086)
  Fatty acid biosynthesis, initiation (M00082)
  Fatty acid biosynthesis, elongation (M00083)
  beta-Oxidation (M00087)
